Cardiolipin Biosynthesis CL(i-12:0/a-21:0/22:0/24:0) (SMP0548576)

Organism: Bos taurus
Category: Metabolite Pathway / Metabolic
Propagated by homology from SMP0369736

Description:
Cardiolipin (CL) is an important component of the inner mitochondrial membrane where it constitutes about 20% of the total lipid composition. It is essential for the optimal function of numerous enzymes that are involved in mitochondrial energy metabolism (Wikipedia). Cardiolipin biosynthesis occurs mainly in the mitochondria, but there also exists an alternative synthesis route for CDP-diacylglycerol that takes place in the endoplasmic reticulum. This second route may supplement this pathway. All membrane-localized enzymes are coloured dark green in the image. First, dihydroxyacetone phosphate (or glycerone phosphate) from glycolysis is used by the cytosolic enzyme glycerol-3-phosphate dehydrogenase [NAD(+)] to synthesize sn-glycerol 3-phosphate. Second, the mitochondrial outer membrane enzyme glycerol-3-phosphate acyltransferase esterifies an acyl-group to the sn-1 position of sn-glycerol 3-phosphate to form 1-acyl-sn-glycerol 3-phosphate (lysophosphatidic acid or LPA). Third, the enzyme 1-acyl-sn-glycerol-3-phosphate acyltransferase converts LPA into phosphatidic acid (PA or 1,2-diacyl-sn-glycerol 3-phosphate) by esterifying an acyl-group to the sn-2 position of the glycerol backbone. PA is then transferred to the inner mitochondrial membrane to continue cardiolipin synthesis. Fourth, magnesium-dependent phosphatidate cytidylyltransferase catalyzes the conversion of PA into CDP-diacylglycerol. Fifth, CDP-diacylglycerol--glycerol-3-phosphate 3-phosphatidyltransferase synthesizes phosphatidylglycerophosphate (PGP). Sixth, phosphatidylglycerophosphatase and protein-tyrosine phosphatase dephosphorylates PGP to form phosphatidylglycerol (PG). Last, cardiolipin synthase catalyzes the synthesis of cardiolipin by transferring a phosphatidyl group from a second CDP-diacylglycerol to PG. It requires a divalent metal cation cofactor.

Reactions among these elements:
1. Dihydroxyacetone phosphate + NADH => Glycerol 3-phosphate + NAD; enzyme: Glycerol-3-phosphate dehydrogenase [NAD(+)], cytoplasmic (GPD1)
2. Isododecanoyl-CoA + Glycerol 3-phosphate => Coenzyme A + LysoPA(i-12:0/0:0); enzyme: Glycerol-3-phosphate acyltransferase
3. LysoPA(i-12:0/0:0) + Anteisoheneicosanoyl-CoA => PA(i-12:0/a-21:0) + Coenzyme A; enzyme: 1-Acyl-sn-glycerol-3-phosphate acyltransferase epsilon
4. Cytidine triphosphate + PA(i-12:0/a-21:0) => Pyrophosphate + CDP-DG(i-12:0/a-21:0); enzyme: Phosphatidate cytidylyltransferase 2
5. CDP-DG(i-12:0/a-21:0) + Glycerol 3-phosphate => PGP(i-12:0/a-21:0) + Cytidine monophosphate; enzyme: CDP-diacylglycerol--glycerol-3-phosphate 3-phosphatidyltransferase, mitochondrial

Proteins:
Glycerol-3-phosphate dehydrogenase [NAD(+)], cytoplasmic (GPD1, Q5EA88); Glycerol-3-phosphate dehydrogenase [NAD(+)], cytoplasmic (GPD1, Q2HJE6); Phosphatidate cytidylyltransferase 2 (CDS2, A0JNC1); CDP-diacylglycerol--glycerol-3-phosphate 3-phosphatidyltransferase, mitochondrial (PGS1, Q2KJ28); Glycerol-3-phosphate acyltransferase; 1-Acyl-sn-glycerol-3-phosphate acyltransferase epsilon; Phosphatidylglycerophosphatase and protein-tyrosine phosphatase 1; Cardiolipin synthase

Genes in the diagram:
GPAM, AGPAT4, PTPMT1, CRLS1

Metabolites:
Anteisoheneicosanoyl-CoA; CDP-DG(22:0/24:0); CDP-DG(i-12:0/a-21:0); Coenzyme A; Cytidine monophosphate; Cytidine triphosphate; Dihydroxyacetone phosphate; Glycerol 3-phosphate; Hydrogen Ion; Isododecanoyl-CoA; LysoPA(i-12:0/0:0); NAD; NADH; PA(i-12:0/a-21:0); PG(16:0/16:0); PGP(i-12:0/a-21:0); Phosphate; Pyrophosphate; Water

References:
PMID 16305752, PMID 16276094, PMID 19393038